Beta-alanine metabolism in Homo sapiens
Subsystem of ecModel (SysBioChalmers/EnzymeConstrained_humanModels), a genome-scale metabolic model of Homo sapiens. It holds 40 reactions and 19 genes.

1. (No1)
   H2O [cytosol] + O2 [cytosol] + spermine [cytosol] + 3.6792e-05 prot_Q9NWM0 [extracellular] => 3-amino-propanal [cytosol] + H2O2 [cytosol] + spermidine [cytosol]
   Genes: SMOX

2. (arm)
   3-amino-propanal + H2O + NADP+ => pmet_HMR_4079  (cytosol)
   Genes: ALDH3A2 or ALDH2 or ALDH1B1 or ALDH9A1 or ALDH7A1

3. (No1)
   7.4873e-05 prot_P51648 [extracellular] + pmet_HMR_4079 [cytosol] => beta-alanine [cytosol] + 2 H+ [cytosol] + NADPH [cytosol]
   Genes: ALDH3A2

4. (No1)
   ATP [cytosol] + beta-alanine [cytosol] + histidine [cytosol] + 5.9577e-05 prot_A5YM72 [extracellular] => AMP [cytosol] + carnosine [cytosol] + H+ [cytosol] + PPi [cytosol]
   Genes: CARNS1

5. (arm)
   carnosine + H2O => pmet_HMR_4427  (cytosol)
   Genes: CNDP2 or CNDP1

6. (No1)
   4.4803e-06 prot_Q96KP4 [extracellular] + pmet_HMR_4427 [cytosol] => beta-alanine [cytosol] + histidine [cytosol]
   Genes: CNDP2

7. (No2)
   2.0129e-06 prot_Q96KN2 [extracellular] + pmet_HMR_4427 [cytosol] => beta-alanine [cytosol] + histidine [cytosol]
   Genes: CNDP1

8. (No2)
   7.4873e-05 prot_P05091 [extracellular] + pmet_HMR_4079 [cytosol] => beta-alanine [cytosol] + 2 H+ [cytosol] + NADPH [cytosol]
   Genes: ALDH2

9. (No3)
   7.4873e-05 prot_P30837 [extracellular] + pmet_HMR_4079 [cytosol] => beta-alanine [cytosol] + 2 H+ [cytosol] + NADPH [cytosol]
   Genes: ALDH1B1

10. (No4)
   7.4873e-05 prot_P49189 [extracellular] + pmet_HMR_4079 [cytosol] => beta-alanine [cytosol] + 2 H+ [cytosol] + NADPH [cytosol]
   Genes: ALDH9A1

11. (No5)
   1.0064e-06 prot_P49419 [extracellular] + pmet_HMR_4079 [cytosol] => beta-alanine [cytosol] + 2 H+ [cytosol] + NADPH [cytosol]
   Genes: ALDH7A1

12. (arm)
   3-amino-propanal + H2O + NAD+ => pmet_HMR_7993  (cytosol)
   Genes: ALDH3A2 or ALDH2 or ALDH1B1 or ALDH9A1 or ALDH7A1

13. (No1)
   7.9365e-05 prot_P51648 [extracellular] + pmet_HMR_7993 [cytosol] => beta-alanine [cytosol] + 2 H+ [cytosol] + NADH [cytosol]
   Genes: ALDH3A2

14. (No2)
   7.9365e-05 prot_P05091 [extracellular] + pmet_HMR_7993 [cytosol] => beta-alanine [cytosol] + 2 H+ [cytosol] + NADH [cytosol]
   Genes: ALDH2

15. (No3)
   7.9365e-05 prot_P30837 [extracellular] + pmet_HMR_7993 [cytosol] => beta-alanine [cytosol] + 2 H+ [cytosol] + NADH [cytosol]
   Genes: ALDH1B1

16. (No4)
   7.9365e-05 prot_P49189 [extracellular] + pmet_HMR_7993 [cytosol] => beta-alanine [cytosol] + 2 H+ [cytosol] + NADH [cytosol]
   Genes: ALDH9A1

17. (No5)
   7.9365e-05 prot_P49419 [extracellular] + pmet_HMR_7993 [cytosol] => beta-alanine [cytosol] + 2 H+ [cytosol] + NADH [cytosol]
   Genes: ALDH7A1

18. (arm)
   aspartate + H+ => pmet_HMR_4174  (cytosol)
   Genes: GAD1 or GAD2

19. (No1)
   3.6075e-05 prot_Q99259 [extracellular] + pmet_HMR_4174 [cytosol] => beta-alanine [cytosol] + CO2 [cytosol]
   Genes: GAD1

20. (No2)
   3.6075e-05 prot_Q05329 [extracellular] + pmet_HMR_4174 [cytosol] => beta-alanine [cytosol] + CO2 [cytosol]
   Genes: GAD2

21. (No1)
   3-ureidopropionate [cytosol] + H+ [cytosol] + H2O [cytosol] + 0.0013694 prot_Q9UBR1 [extracellular] => beta-alanine [cytosol] + CO2 [cytosol] + NH3 [cytosol]
   Genes: UPB1

22. (No1)
   4-aminobutanal [cytosol] + H2O [cytosol] + NAD+ [cytosol] + 7.9365e-05 prot_P49189 [extracellular] => 4-aminobutyrate [cytosol] + 2 H+ [cytosol] + NADH [cytosol]
   Genes: ALDH9A1

23. (arm)
   1,3-diaminopropane + H2O + O2 => pmet_HMR_7992  (cytosol)
   Genes: AOC1 or AOC3 or AOC2

24. (No1)
   9.5064e-09 prot_P19801 [extracellular] + pmet_HMR_7992 [cytosol] => 3-amino-propanal [cytosol] + H+ [cytosol] + H2O2 [cytosol] + NH3 [cytosol]
   Genes: AOC1

25. (No2)
   2.5253e-06 prot_Q16853 [extracellular] + pmet_HMR_7992 [cytosol] => 3-amino-propanal [cytosol] + H+ [cytosol] + H2O2 [cytosol] + NH3 [cytosol]
   Genes: AOC3

26. (No3)
   2.5253e-06 prot_O75106 [extracellular] + pmet_HMR_7992 [cytosol] => 3-amino-propanal [cytosol] + H+ [cytosol] + H2O2 [cytosol] + NH3 [cytosol]
   Genes: AOC2

27. 1, 3-Diaminopropane:Oxygen Oxidoreductase (Deaminating) (arm)
   1,3-diaminopropane + H2O + O2 => pmet_13DAMPPOX  (cytosol)
   Genes: AOC1 or AOC3 or AOC2

28. 1, 3-Diaminopropane:Oxygen Oxidoreductase (Deaminating) (No1)
   9.5064e-09 prot_P19801 [extracellular] + pmet_13DAMPPOX [cytosol] => 3-amino-propanal [cytosol] + H2O2 [cytosol] + NH4+ [cytosol]
   Genes: AOC1

29. 1, 3-Diaminopropane:Oxygen Oxidoreductase (Deaminating) (No2)
   2.5253e-06 prot_Q16853 [extracellular] + pmet_13DAMPPOX [cytosol] => 3-amino-propanal [cytosol] + H2O2 [cytosol] + NH4+ [cytosol]
   Genes: AOC3

30. 1, 3-Diaminopropane:Oxygen Oxidoreductase (Deaminating) (No3)
   2.5253e-06 prot_O75106 [extracellular] + pmet_13DAMPPOX [cytosol] => 3-amino-propanal [cytosol] + H2O2 [cytosol] + NH4+ [cytosol]
   Genes: AOC2

31. (No1)
   3-oxopropanoate [mitochondria] + glutamate [mitochondria] + 9.5238e-06 prot_P80404 [extracellular] => AKG [mitochondria] + beta-alanine [mitochondria]
   Genes: ABAT

32. (reversible) (No1)
   AKG [mitochondria] + beta-alanine [mitochondria] + 9.5238e-06 prot_P80404 [extracellular] => 3-oxopropanoate [mitochondria] + glutamate [mitochondria]
   Genes: ABAT

33. (arm)
   acrylyl-CoA + H2O => pmet_HMR_4735  (mitochondria)
   Genes: HADHA or EHHADH or ECHS1

34. (No1)
   2.3837e-06 prot_P40939 [extracellular] + pmet_HMR_4735 [mitochondria] => 3-hydroxypropionyl-CoA [mitochondria]
   Genes: HADHA

35. (reversible) (arm)
   3-hydroxypropionyl-CoA => pmet_HMR_4735_REV  (mitochondria)
   Genes: HADHA or EHHADH or ECHS1

36. (reversible) (No1)
   2.3837e-06 prot_P40939 [extracellular] + pmet_HMR_4735_REV [mitochondria] => acrylyl-CoA [mitochondria] + H2O [mitochondria]
   Genes: HADHA

37. (reversible) (No2)
   1.5288e-07 prot_Q08426 [extracellular] + pmet_HMR_4735_REV [mitochondria] => acrylyl-CoA [mitochondria] + H2O [mitochondria]
   Genes: EHHADH

38. (reversible) (No3)
   4.9017e-08 prot_P30084 [extracellular] + pmet_HMR_4735_REV [mitochondria] => acrylyl-CoA [mitochondria] + H2O [mitochondria]
   Genes: ECHS1

39. (No2)
   1.5288e-07 prot_Q08426 [extracellular] + pmet_HMR_4735 [mitochondria] => 3-hydroxypropionyl-CoA [mitochondria]
   Genes: EHHADH

40. (No3)
   4.9017e-08 prot_P30084 [extracellular] + pmet_HMR_4735 [mitochondria] => 3-hydroxypropionyl-CoA [mitochondria]
   Genes: ECHS1

Genes: SMOX, ALDH3A2, ALDH2, ALDH1B1, ALDH9A1, ALDH7A1, GAD1, GAD2, ABAT, UPB1, CARNS1, CNDP2, CNDP1, HADHA, EHHADH, ECHS1, AOC1, AOC3, AOC2